Cardiolipin Biosynthesis CL(10:0/a-17:0/18:0/a-21:0) (SMP0179903, PW181595)

Organism: Homo sapiens
Category: Metabolite Pathway / Metabolic

Description:
Cardiolipin (CL) is an important component of the inner mitochondrial membrane where it constitutes about 20% of the total lipid composition. It is essential for the optimal function of numerous enzymes that are involved in mitochondrial energy metabolism (Wikipedia). Cardiolipin biosynthesis occurs mainly in the mitochondria, but there also exists an alternative synthesis route for CDP-diacylglycerol that takes place in the endoplasmic reticulum. This second route may supplement this pathway. All membrane-localized enzymes are coloured dark green in the image. First, dihydroxyacetone phosphate (or glycerone phosphate) from glycolysis is used by the cytosolic enzyme glycerol-3-phosphate dehydrogenase [NAD(+)] to synthesize sn-glycerol 3-phosphate. Second, the mitochondrial outer membrane enzyme glycerol-3-phosphate acyltransferase esterifies an acyl-group to the sn-1 position of sn-glycerol 3-phosphate to form 1-acyl-sn-glycerol 3-phosphate (lysophosphatidic acid or LPA). Third, the enzyme 1-acyl-sn-glycerol-3-phosphate acyltransferase converts LPA into phosphatidic acid (PA or 1,2-diacyl-sn-glycerol 3-phosphate) by esterifying an acyl-group to the sn-2 position of the glycerol backbone. PA is then transferred to the inner mitochondrial membrane to continue cardiolipin synthesis. Fourth, magnesium-dependent phosphatidate cytidylyltransferase catalyzes the conversion of PA into CDP-diacylglycerol. Fifth, CDP-diacylglycerol--glycerol-3-phosphate 3-phosphatidyltransferase synthesizes phosphatidylglycerophosphate (PGP). Sixth, phosphatidylglycerophosphatase and protein-tyrosine phosphatase dephosphorylates PGP to form phosphatidylglycerol (PG). Last, cardiolipin synthase catalyzes the synthesis of cardiolipin by transferring a phosphatidyl group from a second CDP-diacylglycerol to PG. It requires a divalent metal cation cofactor.

References:
PMID 16678169, PMID 21173190, PMID 22409430, PMID 16460752, PMID 24549054, PMID 7772607, PMID 14702039, PMID 17974005